1234 (emmaatlls/git_repository_emma): Arginine and proline metabolism
Organism: an organism or community that the file does not name
50 reactions and 54 genes.
The model file names no subsystems; reactions are grouped by the subsystem or pathway that their identifiers have in BiGG, VMH, KEGG or MetaCyc, so a group may be only a fragment of its pathway.

1. Acetylornithine deacetylase (ACODA), EC 3.5.1.14, 3.5.1.16
   N2-Acetyl-L-ornithine + H2O -> Acetate + Ornithine  (cytosol)
   Genes: ECPGAH_00901 or ECPGAH_01909 or ECPGAH_01991 or ECPGAH_02605 or ECPGAH_05007

2. Ornithine carbamoyltransferase (OCBT), EC 2.1.3.3
   Carbamoyl phosphate + Ornithine <-> L-Citrulline + H+ + Phosphate  (cytosol)
   Genes: ECPGAH_01139

3. Argininosuccinate synthase (ARGSS), EC 6.3.4.5
   L-Aspartate + ATP + L-Citrulline -> AMP + N(omega)-(L-Arginino)succinate + H+ + Diphosphate  (cytosol)
   Genes: ECPGAH_02097 or ECPGAH_02874

4. Argininosuccinate lyase (ARGSL), EC 4.3.2.1
   N(omega)-(L-Arginino)succinate <-> L-Arginine + Fumarate  (cytosol)
   Genes: ECPGAH_01566 or ECPGAH_02236

5. Arginine racemase (ARGR)
   L-Arginine <-> D-Arginine  (cytosol)

6. L Arginine pyruvate transaminase (ARUH), EC 2.6.1.84
   L-Arginine + Pyruvate <-> 2-Oxoarginine + L-Alanine  (cytosol)
   Genes: ECPGAH_02479

7. Oxoarginine decarboxylase (OARGDC), EC 4.1.1.75
   2-Oxoarginine + H+ -> CO2 + 4-Guanidinobutanal  (cytosol)
   Genes: ECPGAH_04683

8. 4 Guanidinobutanoate (GDBTALDH), EC 1.2.1.54
   4-Guanidinobutanal + H2O + NAD+ -> 4 Guanidinobutanoate + 2 H+ + NADH  (cytosol)
   Genes: ECPGAH_05442

9. 4-Guanidinobutanoate amidinohydrolase (GUDBUTNAH), EC 3.5.3.7
   4 Guanidinobutanoate + H2O -> 4-Aminobutanoate + Urea  (cytosol)
   Genes: ECPGAH_05473

10. 4-aminobutyrate transaminase (ABTA), EC 2.6.1.19
   4-Aminobutanoate + 2-Oxoglutarate -> L-Glutamate + Succinic semialdehyde  (cytosol)
   Genes: ECPGAH_01140 or ECPGAH_02362

11. N-acetylglutamate synthase (ACGS), EC 2.3.1.1
   Acetyl-CoA + L-Glutamate -> N-Acetyl-L-glutamate + CoA + H+  (cytosol)
   Genes: ECPGAH_00901 or ECPGAH_01222 or ECPGAH_01522

12. Acetylglutamate kinase (ACGK), EC 2.7.2.8
   N-Acetyl-L-glutamate + ATP -> N-Acetyl-L-glutamyl 5-phosphate + ADP  (cytosol)
   Genes: ECPGAH_01192

13. N-acetyl-g-glutamyl-phosphate reductase (AGPR), EC 1.2.1.38
   N-Acetyl-L-glutamate 5-semialdehyde + NADP+ + Phosphate <-> N-Acetyl-L-glutamyl 5-phosphate + H+ + NADPH  (cytosol)
   Genes: ECPGAH_00197

14. Acetylornithine transaminase (ACOTA), EC 2.6.1.11
   N2-Acetyl-L-ornithine + 2-Oxoglutarate <-> N-Acetyl-L-glutamate 5-semialdehyde + L-Glutamate  (cytosol)
   Genes: ECPGAH_01140 or ECPGAH_02362

15. N-acetylornithine deacetylase (NACODA)
   N-Acetyl-L-glutamate 5-semialdehyde + H2O -> Acetate + L-Glutamate 5-semialdehyde  (cytosol)
   Genes: ECPGAH_01909 or ECPGAH_05007

16. L-glutamate 5-semialdehyde dehydratase (spontaneous) (G5SADs)
   L-Glutamate 5-semialdehyde -> 1-Pyrroline-5-carboxylate + H2O + H+  (cytosol)
   Genes: none (spontaneous)

17. 1-pyrroline-5-carboxylate dehydrogenase (P5CD), EC 1.2.1.88, 1.5.1.12
   1-Pyrroline-5-carboxylate + 2 H2O + NAD+ -> L-Glutamate + H+ + NADH  (cytosol)
   Genes: ECPGAH_03194

18. Glutamate 5-kinase (GLU5K), EC 2.7.2.11
   ATP + L-Glutamate -> ADP + L-Glutamate 5-phosphate  (cytosol)
   Genes: ECPGAH_01823

19. Glutamate-5-semialdehyde dehydrogenase (G5SD), EC 1.2.1.41
   L-Glutamate 5-phosphate + H+ + NADPH -> L-Glutamate 5-semialdehyde + NADP+ + Phosphate  (cytosol)
   Genes: ECPGAH_01822

20. Ornithine transaminase (ORNTA), EC 2.6.1.13
   2-Oxoglutarate + Ornithine <-> L-Glutamate 5-semialdehyde + L-Glutamate  (cytosol)
   Genes: ECPGAH_01140

21. 2-keto-4-methylthiobutyrate transamination (UNK3), EC 2.6.1.5, 2.6.1.57
   2-keto-4-methylthiobutyrate + L-Glutamate -> 2-Oxoglutarate + L-Methionine  (cytosol)

22. L erythro 4 Hydroxyglutamate2 oxoglutarate aminotransferase (EHGLAT), EC 2.6.1.23
   2-Oxoglutarate + L erythro 4 Hydroxyglutamate -> 4 Hydroxy 2 oxoglutarate + L-Glutamate  (cytosol)
   Genes: ECPGAH_02435 or ECPGAH_03286

23. Putrescine Transaminase (PTRCTA), EC 2.6.1.29, 2.6.1.82
   2-Oxoglutarate + Putrescine -> 4-Aminobutanal + L-Glutamate  (cytosol)
   Genes: ECPGAH_00422

24. Aminobutyraldehyde dehydrogenase (ABUTD), EC 1.2.1.-, 1.2.1.19, 1.2.1.3
   4-Aminobutanal + H2O + NAD+ -> 4-Aminobutanoate + 2 H+ + NADH  (cytosol)
   Genes: ECPGAH_00650 or ECPGAH_02976 or ECPGAH_04851 or ECPGAH_05368 or ECPGAH_05442

25. Pyrroline-5-carboxylate reductase (P5CR), EC 1.5.1.2
   1-Pyrroline-5-carboxylate + 2 H+ + NADPH -> NADP+ + L-Proline  (cytosol)
   Genes: ECPGAH_03275 or ECPGAH_04548

26. Ornithine cyclodeaminase (ORNCD), EC 4.3.1.12
   Ornithine <-> Ammonium + L-Proline  (cytosol)
   Genes: ECPGAH_01714 or ECPGAH_05488 or ECPGAH_05795

27. Proline dehydrogenase (PROD2), EC 1.5.-.-, 1.5.99.8
   FAD + L-Proline -> 1-Pyrroline-5-carboxylate + FADH2 + H+  (cytosol)
   Genes: ECPGAH_03194

28. Pyrroline-5-carboxylate reductase(nadh) (P5CRx), EC 1.5.1.2, 1.5.99.8
   1-Pyrroline-5-carboxylate + 2 H+ + NADH -> NAD+ + L-Proline  (cytosol)
   Genes: ECPGAH_03275 or ECPGAH_04548

29. Proline dehydrogenase (q8) (PROD3)
   L-Proline + Ubiquinone-8 -> 1-Pyrroline-5-carboxylate + H+ + Ubiquinol-8  (cytosol)
   Genes: ECPGAH_03194

30. PROR
   L-Proline <-> D-Proline + H+  (cytosol)
   Genes: ECPGAH_01179 or ECPGAH_02464

31. Succinate-semialdehyde dehydrogenase (NAD) (SSALx), EC 1.2.1.16, 1.2.1.24
   H2O + NAD+ + Succinic semialdehyde -> 2 H+ + NADH + Succinate  (cytosol)
   Genes: ECPGAH_01961 or ECPGAH_03615 or ECPGAH_05373 or ECPGAH_05444

32. Succinate-semialdehyde dehydrogenase (NADP) (SSALy), EC 1.2.1.16, 1.2.1.79
   H2O + NADP+ + Succinic semialdehyde -> 2 H+ + NADPH + Succinate  (cytosol)
   Genes: ECPGAH_02976 or ECPGAH_03615 or ECPGAH_04668 or ECPGAH_05373 or ECPGAH_05444 or ECPGAH_05804

33. Ornithine Decarboxylase (ORNDC), EC 4.1.1.17
   H+ + Ornithine -> CO2 + Putrescine  (cytosol)
   Genes: ECPGAH_02672

34. Putrescine acetyltransferase (PTRCAT1), EC 2.3.1.57
   Acetyl-CoA + Putrescine -> N Acetylputrescine + CoA + H+  (cytosol)
   Genes: ECPGAH_03976

35. N acetylputrescine oxygen oxireductase  deaminating (APRTO2), EC 1.4.3.4
   N Acetylputrescine + H2O + O2 -> Hydrogen peroxide + N4 Acetylaminobutanal + Ammonium  (cytosol)

36. N4 AcetylaminobutanalNAD oxidoreductase (NABTNO), EC 1.2.1.3
   H2O + N4 Acetylaminobutanal + NAD+ -> 4 Acetamidobutanoate + 2 H+ + NADH  (cytosol)
   Genes: ECPGAH_00650 or ECPGAH_04851 or ECPGAH_05368 or ECPGAH_05442

37. Spermidine synthase (SPMS), EC 2.5.1.16
   S-Adenosylmethioninamine + Putrescine -> 5-Methylthioadenosine + H+ + Spermidine  (cytosol)
   Genes: ECPGAH_04774

38. Methylthioadenosine nucleosidase (MTAN), EC 3.2.2.16, 3.2.2.9
   5-Methylthioadenosine + H2O -> 5-Methylthio-D-ribose + Adenine  (cytosol)
   Genes: ECPGAH_01308

39. 5-methylthioribose kinase (MTRK), EC 2.7.1.100
   5-Methylthio-D-ribose + ATP -> 5-Methylthio-5-deoxy-D-ribose 1-phosphate + ADP + H+  (cytosol)

40. 5-methylthioribose-1-phosphate isomerase (MTRI), EC 5.3.1.23
   5-Methylthio-5-deoxy-D-ribose 1-phosphate <-> 5-Methylthio-5-deoxy-D-ribulose 1-phosphate  (cytosol)

41. Adenosylmethionine decarboxylase (ADMDC), EC 4.1.1.50
   S-Adenosyl-L-methionine + H+ -> S-Adenosylmethioninamine + CO2  (cytosol)

42. Agmatinase (AGMT), EC 3.5.3.11
   Agmatine + H2O -> Putrescine + Urea  (cytosol)
   Genes: ECPGAH_00196

43. Aminopeptidase (pro-gly) (AMPTASEPG)
   H2O + L-Prolinylglycine -> Glycine + L-Proline  (cytosol)
   Genes: ECPGAH_00290 or ECPGAH_00447 or ECPGAH_01401

44. Carbamoyl-phosphate synthase (glutamine-hydrolysing) (CBPS), EC 6.3.5.5
   2 ATP + L-Glutamine + H2O + Bicarbonate -> 2 ADP + Carbamoyl phosphate + L-Glutamate + 2 H+ + Phosphate  (cytosol)
   Genes: ECPGAH_03310 or ECPGAH_03323 or (ECPGAH_03310 and ECPGAH_03323) or (ECPGAH_03310 and ECPGAH_05139)

45. L hydroxyproline reductase  NAD (HPROa), EC 1.5.1.12, 1.5.1.2
   L 1 Pyrroline 3 hydroxy 5 carboxylate + 2 H+ + NADH -> Trans 4 Hydroxy L proline + NAD+  (cytosol)
   Genes: ECPGAH_04548

46. L hydroxyproline reductase  NADP (HPROb), EC 1.5.1.12, 1.5.1.2
   L 1 Pyrroline 3 hydroxy 5 carboxylate + 2 H+ + NADPH <-> Trans 4 Hydroxy L proline + NADP+  (cytosol)
   Genes: ECPGAH_04548

47. L-1-pyrroline-3-hydroxy-5-carboxylate dehydrogenase (PHCD), EC 1.2.1.88, 1.5.1.12
   L 1 Pyrroline 3 hydroxy 5 carboxylate + 2 H2O + NAD+ -> L erythro 4 Hydroxyglutamate + H+ + NADH  (cytosol)
   Genes: ECPGAH_03194

48. PY5CCR
   L 1 Pyrroline 3 hydroxy 5 carboxylate + NADH + 2 H+ -> Trans 4 Hydroxy L proline + NAD+  (cytosol)
   Genes: ECPGAH_03275

49. PY5CCR2
   L 1 Pyrroline 3 hydroxy 5 carboxylate + NADPH + 2 H+ -> Trans 4 Hydroxy L proline + NADP+  (cytosol)
   Genes: ECPGAH_03275

50. PY5CDHE
   L 1 Pyrroline 3 hydroxy 5 carboxylate + 2 H2O + NADP+ -> L erythro 4 Hydroxyglutamate + H+ + NADPH  (cytosol)
   Genes: ECPGAH_03194

Genes: ECPGAH_01140, ECPGAH_02362, ECPGAH_00650, ECPGAH_02976, ECPGAH_04851, ECPGAH_05368, ECPGAH_05442, ECPGAH_01192, ECPGAH_00901, ECPGAH_01222, ECPGAH_01522, ECPGAH_01909, ECPGAH_01991, ECPGAH_02605, ECPGAH_05007, ECPGAH_00196, ECPGAH_00197, ECPGAH_00290, ECPGAH_00447, ECPGAH_01401, ECPGAH_01566, ECPGAH_02236, ECPGAH_02097, ECPGAH_02874, ECPGAH_02479, ECPGAH_03310, ECPGAH_03323, ECPGAH_05139, ECPGAH_02435, ECPGAH_03286, ECPGAH_01822, ECPGAH_01823, ECPGAH_05473, ECPGAH_04548, ECPGAH_01308, ECPGAH_04683, ECPGAH_01139, ECPGAH_01714, ECPGAH_05488, ECPGAH_05795, ECPGAH_02672, ECPGAH_03194, ECPGAH_03275, ECPGAH_01179, ECPGAH_02464, ECPGAH_03976, ECPGAH_00422, ECPGAH_04774, ECPGAH_01961, ECPGAH_03615, ECPGAH_05373, ECPGAH_05444, ECPGAH_04668, ECPGAH_05804